AGORA2 Streptococcus agalactiae FSL S3 014: Miscellaneous
Organism: Streptococcus agalactiae FSL S3 014
8 reactions and 11 genes.

reaction | equation | compartment | EC | gene rule | PMID
GLYALDPP: D-Glyceraldehyde 3-phosphate phosphatase | L-arginine + Glyceraldehyde 3-phosphate <=> H+ + L-N2-(2-Carboxyethyl)arginine + phosphate | cytosol | - | SAG0039_RS114110 or murA or SAG0039_RS114310 or WP_001226242.1 | -
H2CO3D: Carboxylic Acid Dissociation | CO2 + H2O <=> H+ + Bicarbonate | cytosol | 4.2.1.1 | SAG0039_RS112340 or (WP_000683374.1 or QOR44_RS00825) | -
OHNADOR: alcohol:NAD+ oxidoreductase | 2-Hydroxymethylnaphthalene + NAD+ <=> 2-Naphthaldehyde + H+ + NADH | cytosol | - | SAG0039_RS120570 or QOR44_RS07990 or SAG0039_RS120565 | -
OHOR: alcohol:NAD+ oxidoreductase | 1-Hydroxymethylnaphthalene + NAD+ <=> 1-Naphthaldehyde + H+ + NADH | cytosol | - | SAG0039_RS120565 or SAG0039_RS120570 or QOR44_RS07990 | -
POHNADOR: primary_alcohol:NAD+ oxidoreductase | Primary alcohol + NAD+ <=> Aldehyde + H+ + NADH | cytosol | - | SAG0039_RS120570 or QOR44_RS07990 or SAG0039_RS120565 | -
SOHOR: Secondary_alcohol:NAD+ oxidoreductase | Secondary alcohol + NAD+ <=> H+ + Ketone + NADH | cytosol | - | SAG0039_RS120570 or QOR44_RS07990 or SAG0039_RS120565 | -
r0610: CTP:D-Tagatose 6-Phosphate 1-Phosphotransferase | D-tagatofuranose 6-phosphate(2-) + CTP <=> D-tagatofuranose 1,6-bisphosphate(4-) + CDP + H+ | cytosol | - | SAG0039_RS116000 | -
r0611: ITP:D-Tagatose 6-Phosphate 1-Phosphotransferase | D-tagatofuranose 6-phosphate(2-) + ITP(3-) <=> D-tagatofuranose 1,6-bisphosphate(4-) + H+ + IDP(3-) | cytosol | - | SAG0039_RS116000 | -